EMBL GEMs Bilophila wadsworthia ATCC 49260: genome-scale metabolic model of Bilophila wadsworthia ATCC 49260
Built automatically with CarveMe from the RefSeq genome (Machado et al. 2018, PMID 30192979).

The model has 1551 reactions, 1131 metabolites and 749 genes. Metabolites by compartment: cytosol 778, periplasm 198, extracellular space 155.
The model file names no subsystems; reactions are grouped by the subsystem or pathway that their identifiers have in BiGG, VMH, KEGG or MetaCyc, so a group may be only a fragment of its pathway.

Subsystems (reactions, genes):
- Exchange and demand reactions: 156, 0
- Transport, Inner Membrane: 125, 92
- Glycerophospholipid metabolism: 123, 15
- Cell Envelope Biosynthesis: 120, 44
- Cofactor and Prosthetic Group Biosynthesis: 117, 88
- Transport, Outer Membrane Porin: 76, 3
- Nucleotide Salvage Pathway: 75, 48
- Transport: 65, 82
- Alternate Carbon Metabolism: 59, 64
- Lipopolysaccharide Biosynthesis / Recycling: 54, 23
- Membrane Lipid Metabolism: 40, 12
- Transport, extracellular: 35, 25
- Inorganic Ion Transport and Metabolism: 35, 21
- Arginine and proline metabolism: 33, 30
- Purine and Pyrimidine Biosynthesis: 22, 25
- Tyrosine, Tryptophan, and Phenylalanine Metabolism: 22, 28
- Valine, leucine, and isoleucine metabolism: 19, 16
- Transport, Outer Membrane: 19, 5
- Glycolysis / Gluconeogenesis: 18, 28
- Amino Acid Metabolism: 15, 15
- Oxidative Phosphorylation: 15, 13
- Methionine Metabolism: 14, 9
- Reactions with no subsystem: 13, 11
- Threonine and Lysine Metabolism: 12, 14
- Histidine metabolism: 11, 11
- Murein Biosynthesis: 11, 7
- Murein Recycling: 10, 11
- Glycine and Serine Metabolism: 10, 10
- Nitrogen metabolism: 10, 13
- Pyruvate metabolism: 9, 9
- Amino acids and related molecules: 9, 8
- Cysteine Metabolism: 9, 9
- Folate Metabolism: 9, 12
- Pentose phosphate pathway: 9, 8
- Citric Acid Cycle: 8, 10
- Alanine and Aspartate Metabolism: 7, 15
- Vitamins and Cofactor Biosynthesis: 7, 5
- Nucleotides and nucleic acids: 6, 1
- Lipids: 6, 1
- Central Metabolism: 6, 3
- NAD Metabolism: 6, 4
- Butanoate metabolism: 5, 5
- Carbohydrates and related molecules: 5, 1
- Energy Metabolism: 5, 9
- 4 hydroxyphenylacetate catabolism: 4, 1
- Valine, leucine and isoleucine degradation: 4, 1
- Glutamate metabolism: 4, 6
- Glycine, serine, alanine, and threonine metabolism: 4, 3
- Anaplerotic Reactions: 4, 4
- Fatty Acid Degradation: 3, 4
- Riboflavin metabolism: 3, 2
- Nucleotide Metabolism: 3, 3
- Nucleotides: 3, 1
- Methylglyoxal Metabolism: 3, 4
- Glycine, serine and threonine metabolism: 3, 6
- Pyrimidine metabolism: 3, 3
- Folate biosynthesis: 3, 2
- Fatty acid activation: 3, 3
- TCA cycle: 3, 7
- Glyoxylate and dicarboxylate metabolism: 3, 3
- Tyrosine metabolism: 2, 1
- Purine synthesis: 2, 1
- Tryptophan metabolism: 2, 3
- Sulfur metabolism: 2, 0
- Aromatic Compound degradation: 2, 0
- Other Amino Acid Metabolism: 2, 3
- Purine metabolism: 2, 0
- Secondary transporters: 2, 0
- Fructose and mannose metabolism: 2, 2
- Biomass and maintenance functions: 2, 2
- Gluconeogenesis: 2, 1
- Fatty Acid Metabolism: 2, 0
- Respiration: 2, 2
- Benzoate degradation: 1, 1
- Thiamine metabolism: 1, 1
- Ubiquinone Biosynthesis: 1, 1
- ARG transport: 1, 1
- Alternate Carbon and Nitrogen source, Amines and Polyamines Metabolism: 1, 1
- Phenylacetyl-CoA pathway: 1, 0
- Respiratory chain: 1, 0
- Methane metabolism: 1, 5
- Wood Ljungadhl Pathway: 1, 1
- Photosynthesis: 1, 0
- Glycolysis: 1, 2
- Putative Transporters: 1, 0
- One carbon pool by folate: 1, 2
- Glyoxylate Metabolism: 1, 1
- Calvin cycle/Pentose phosphate pathway: 1, 0
- Anaplerotic Pathway: 1, 3
- 1 2 Propanediol Catabolism: 1, 2
- Inositol Metabolism: 1, 1
- Propanoate metabolism: 1, 1
- Membrane bioenergetics: 1, 3
- Nitrite metabolism: 1, 1
- Photorespiration/Glyoxylate Degredation: 1, 1
- Phenylalanine metabolism: 1, 0
- Vitamin B6 metabolism: 1, 1
- Raffinose Metabolism: 1, 1
- Alanine, aspartate and glutamate metabolism: 1, 1
- Oxidoreduction of electron transfer metabolites: 1, 0
- SUCC transport: 1, 1
- SUC transport: 1, 0
- Phosphate and sulfur: 1, 1
- Lipopolysaccharide biosynthesis: 1, 1
- ATP-driven transport: 1, 10

Biomass reaction Biomass reaction: 0.000215957 10-Formyltetrahydrofolate + 0.497466 L-Alanine + 0.000215957 S-Adenosyl-L-methionine + 0.286451 L-Arginine + 0.233442 L-Asparagine + 0.233442 L-Aspartate + 52.4155 ATP + 0.00504062 Calcium + 0.00504062 Chloride + 0.000557809 Coenzyme A + 9.68419e-05 Co2+ + 0.129292 CTP + 0.000686609 Cu2+ + 0.0886878 L-Cysteine + 0.0253397 DATP + 0.0261638 DCTP + 0.0261638 DGTP + 0.0253397 DTTP + 0.000215957 Flavin adenine dinucleotide oxidized + 0.00650293 Fe2+ + 0.00756142 Fe3+ + 0.254849 L-Glutamine + 0.254849 L-Glutamate + 0.59329 Glycine + 0.208303 GTP + 47.0666 H2O + 0.0917461 L-Histidine + 0.281354 L-Isoleucine + 0.189029 Potassium + 0.436303 L-Leucine + 0.332324 L-Lysine + 0.148832 L-Methionine + 0.00840103 Magnesium + 0.000215957 5,10-Methylenetetrahydrofolate + 0.000669178 Mn2+ + 9.68419e-05 Menaquinol 8 + 0.00177318 Nicotinamide adenine dinucleotide + 0.000432883 Nicotinamide adenine dinucleotide phosphate + 0.179414 L-Phenylalanine + 0.214074 L-Proline + 0.000215957 Pyridoxal 5'-phosphate + 0.000215957 Riboflavin + 0.208977 L-Serine + 0.004201 Sulfate + 0.000215957 5,6,7,8-Tetrahydrofolate + 0.000215957 Thiamine diphosphate + 0.245675 L-Threonine + 0.0550478 L-Tryptophan + 0.133541 L-Tyrosine + 0.0968419 Undecaprenyl-diphospho-N-acetylmuramoyl-(N-acetylglucosamine)-L-ala-D-glu-meso-2,6-diaminopimeloyl-D-ala-D-ala + 0.139553 UTP + 0.409798 L-Valine + 0.000330231 Zinc => 52.2462 ADP + 52.2462 H+ + 52.242 Phosphate + 0.749462 Diphosphate